Transport [c, mm] in Saccharomyces cerevisiae S288C
Subsystem of The Consensus Genome-Scale Metabolic Model of Yeast (hongzhonglu/digital_cell_course), a genome-scale metabolic model of Saccharomyces cerevisiae S288C. It holds 14 reactions.

- H2O [cytoplasm] ⇌ H2O [mitochondrial membrane]. H2O transport, cytoplasm-mitochondrial membrane, no gene assigned. MetaNetX MNXR98641.
- CO2 [cytoplasm] ⇌ CO2 [mitochondrial membrane]. carbon dioxide transport, cytoplasm-mitochondrial membrane, no gene assigned. MetaNetX MNXR96810.
- palmitoleoyl-CoA(4-) [cytoplasm] ⇌ palmitoleoyl-CoA(4-) [mitochondrial membrane]. palmitoleoyl-CoA transport, cytoplasm-mitochondrial membrane, no gene assigned.
- oleoyl-CoA [cytoplasm] ⇌ oleoyl-CoA [mitochondrial membrane]. oleoyl-CoA transport, cytoplasm-mitochondrial membrane, no gene assigned. MetaNetX MNXR128426.
- diglyceride (1-16:0, 2-16:1) [mitochondrial membrane] ⇌ diglyceride (1-16:0, 2-16:1) [cytoplasm]. diglyceride (1-16:0, 2-16:1) transport, mitochondrial membrane-cytoplasm, no gene assigned.
- diglyceride (1-16:1, 2-16:1) [mitochondrial membrane] ⇌ diglyceride (1-16:1, 2-16:1) [cytoplasm]. diglyceride (1-16:1, 2-16:1) transport, mitochondrial membrane-cytoplasm, no gene assigned.
- diglyceride (1-18:0, 2-16:1) [mitochondrial membrane] ⇌ diglyceride (1-18:0, 2-16:1) [cytoplasm]. diglyceride (1-18:0, 2-16:1) transport, mitochondrial membrane-cytoplasm, no gene assigned.
- diglyceride (1-18:1, 2-16:1) [mitochondrial membrane] ⇌ diglyceride (1-18:1, 2-16:1) [cytoplasm]. diglyceride (1-18:1, 2-16:1) transport, mitochondrial membrane-cytoplasm, no gene assigned.
- diglyceride (1-16:0, 2-18:1) [mitochondrial membrane] ⇌ diglyceride (1-16:0, 2-18:1) [cytoplasm]. diglyceride (1-16:0, 2-18:1) transport, mitochondrial membrane-cytoplasm, no gene assigned.
- diglyceride (1-16:1, 2-18:1) [mitochondrial membrane] ⇌ diglyceride (1-16:1, 2-18:1) [cytoplasm]. diglyceride (1-16:1, 2-18:1) transport, mitochondrial membrane-cytoplasm, no gene assigned.
- palmitate [mitochondrial membrane] ⇌ palmitate [cytoplasm]. palmitate transport, mitochondrial membrane-cytoplasm, no gene assigned. MetaNetX MNXR99101.
- stearate [mitochondrial membrane] ⇌ stearate [cytoplasm]. stearate transport, mitochondrial membrane-cytoplasm, no gene assigned. MetaNetX MNXR99109.
- phosphatidylglycerol backbone [mitochondrial membrane] → phosphatidylglycerol backbone [cytoplasm]. phosphatidylglycerol transport, no gene assigned. pseudo-reaction part of the SLIMEr formalism (PR #112); units in mg/gDWh
- cardiolipin backbone [mitochondrial membrane] → cardiolipin backbone [cytoplasm]. cardiolipin transport, no gene assigned. pseudo-reaction part of the SLIMEr formalism (PR #112); units in mg/gDWh